Drug metabolism - cytochrome P450 in Sphingomonas melonis FR1
Subsystem of Sphingomonas_melonis_Fr1_SEED_model (roschlec/phdproject), a genome-scale metabolic model of Sphingomonas melonis FR1. It holds 3 reactions and 4 genes.
The model file names no subsystems; reactions are grouped by the subsystem or pathway that their identifiers have in BiGG, VMH, KEGG or MetaCyc, so a group may be only a fragment of its pathway.

- NAD + 4-Hydroxy-5-phenyltetrahydro-1,3-oxazin-2-one ⇌ NADH + H+ + 5-Phenyl-1,3-oxazinane-2,4-dione in the cytosol_0. 4-hydroxy-5-phenyltetrahydro-1,3-oxazin-2-one:NAD+ oxidoreductase (EC 1.1.1.1), encoded by fig|6666666.260993.peg.1507 or fig|6666666.260993.peg.76 or fig|6666666.260993.peg.2732 or fig|6666666.260993.peg.2855.
- NADH + H+ + Aldophosphamide ⇌ NAD + Alcophosphamide in the cytosol_0. alcophosphamide:NAD+ oxidoreductase (EC 1.1.1.1), encoded by fig|6666666.260993.peg.2732 or fig|6666666.260993.peg.2855 or fig|6666666.260993.peg.76 or fig|6666666.260993.peg.1507.
- NAD + 2-Phenyl-1,3-propanediol monocarbamate ⇌ NADH + H+ + 3-Carbamoyl-2-phenylpropionaldehyde in the cytosol_0. 2-phenyl-1,3-propanediol monocarbamate:NAD+ oxidoreductase (EC 1.1.1.1), encoded by fig|6666666.260993.peg.2855 or fig|6666666.260993.peg.2732 or fig|6666666.260993.peg.76 or fig|6666666.260993.peg.1507.

Genes: fig|6666666.260993.peg.1507, fig|6666666.260993.peg.76, fig|6666666.260993.peg.2732, fig|6666666.260993.peg.2855